Path2Models BMID000000141190: Sulfur metabolism
Organism: Methanococcus maripaludis (strain C7 / ATCC BAA-1331)
2 reactions and 2 genes.
The model assigns no subsystems; reactions are grouped by the KEGG pathway of their KEGG reaction, so a group may be only a fragment of its pathway. Arrows are two-way because the pipeline did not curate directions.

reaction | equation | compartment | EC | gene rule | PMID
MNXR4808_i: acetyl-CoA:L-serine O-acetyltransferase | CoA + O-acetyl-L-serine zwitterion <-> acetyl-CoA(4-) + L-serine | intracellular | 2.3.1.30 | MmarC7_0337 | -
MNXR4102_i: adenosine 3',5'-bisphosphate,sulfite:oxidized-thioredoxin oxidoreductase (3'-phosphoadenosine-5'-phosphosulfate -forming) | H(+) + thioredoxin disulfide + adenosine 3',5'-bisphosphate + HSO(3)(-) <-> thioredoxin + 3'-phosphoadenosine-5'-phosphosulfate | intracellular | 1.8.4.8 | MmarC7_0188 | -

Genes: MmarC7_0337, MmarC7_0188